AGORA2 Cronobacter sakazakii E764: genome-scale metabolic model of Cronobacter sakazakii E764 (version 2.01)
AGORA2 reconstructs the metabolism of human-associated microbes: drafts from KBase/ModelSEED refined with the DEMETER pipeline (Heinken et al. 2023, PMID 36658342).

The model has 2013 reactions, 1923 metabolites and 1158 genes. Metabolites by compartment: cytosol 1557, extracellular space 183, periplasm 183.

Subsystems (reactions, genes):
- Transport, periplasmatic: 389, 0
- Exchange/demand reaction: 192, 106
- Glycerophospholipid metabolism: 137, 54
- Fatty acid synthesis: 120, 18
- Nucleotide interconversion: 71, 64
- Arginine and proline metabolism: 41, 72
- Glycolysis/gluconeogenesis: 39, 75
- Xenobiotics metabolism: 38, 37
- Cell wall biosynthesis: 36, 32
- Methionine and cysteine metabolism: 34, 43
- Pyruvate metabolism: 31, 59
- Lipopolysaccharide biosynthesis: 30, 27
- Pentose and glucuronate interconversions: 28, 54
- Reactions with no subsystem: 28, 18
- Pentose phosphate pathway: 27, 41
- Folate metabolism: 26, 28
- Citric acid cycle: 25, 32
- Valine, leucine, and isoleucine metabolism: 23, 28
- Starch and sucrose metabolism: 23, 36
- Ubiquinone and other terpenoid-quinone biosynthesis: 22, 20
- Fructose and mannose metabolism: 22, 43
- Flavonoid, isoflavonoid, and polyphenol metabolism: 22, 24
- Glycine, serine, alanine, and threonine metabolism: 22, 48
- Terpenoid backbone biosynthesis: 22, 20
- Pyrimidine synthesis: 21, 28
- NAD metabolism: 21, 23
- Aminosugar metabolism: 19, 30
- Miscellaneous: 18, 34
- Peptide metabolism: 18, 5
- Fatty acid oxidation: 17, 17
- Histidine metabolism: 15, 22
- Inositol phosphate metabolism: 14, 13
- Vitamin B6 metabolism: 14, 18
- Tryptophan metabolism: 14, 19
- CoA synthesis: 13, 14
- Purine catabolism: 13, 16
- Glutathione metabolism: 13, 19
- Lysine metabolism: 13, 20
- Vitamin B2 metabolism: 13, 14
- Purine synthesis: 13, 19
- Phenylalanine metabolism: 13, 24
- Pyrimidine catabolism: 12, 16
- Galactose metabolism: 12, 23
- Glyoxylate and dicarboxylate metabolism: 11, 22
- Propanoate metabolism: 11, 21
- Glutamate metabolism: 11, 18
- Drug metabolism: 11, 3
- Vitamin B12 metabolism: 11, 6
- Sulfur metabolism: 11, 17
- Alanine and aspartate metabolism: 11, 23
- Thiamine metabolism: 10, 16
- Plant polysaccharide degradation: 9, 12
- Biotin metabolism: 9, 14
- Heme synthesis: 9, 9
- Tyrosine metabolism: 8, 21
- Beta-alanine metabolism: 8, 19
- Urea cycle: 8, 25
- N-glycan degradation: 8, 17
- Sphingolipid metabolism: 8, 13
- Butanoate metabolism: 6, 8
- Nucleotide sugar metabolism: 6, 10
- Ascorbate and aldarate metabolism: 5, 5
- Cholesterol metabolism: 5, 10
- O-glycan degradation: 5, 9
- Selenoamino acid metabolism: 5, 8
- Unassigned: 5, 8
- Nucleotide salvage pathway: 4, 6
- Others: 4, 5
- Squalene and cholesterol synthesis: 4, 6
- Geraniol degradation: 4, 10
- Vitamin A metabolism: 4, 12
- Zeatin biosynthesis: 3, 4
- Fluorobenzoate degradation: 3, 1
- Aminobenzoate degradation: 3, 5
- Methane metabolism: 3, 5
- Steroid metabolism: 3, 5
- Benzoate degradation: 3, 3
- Tetrahydrobiopterin metabolism: 3, 2
- Bile acid metabolism: 3, 3
- Nitrogen metabolism: 3, 3
- Fatty acid biosynthesis: 3, 3
- Taurine and hypotaurine metabolism: 3, 7
- ROS detoxification: 3, 6
- Toluene degradation: 2, 4
- Atrazine degradation: 2, 2
- Biosynthesis of siderophore group nonribosomal peptides: 2, 5
- Polyketide sugar unit biosynthesis: 2, 1
- Diterpenoid biosynthesis: 2, 2
- Histone phosphorylation: 2, 5
- Limonene and pinene degradation: 2, 3
- CoA catabolism: 2, 3
- Carbon fixation pathways in prokaryotes: 1, 5
- Glycine, serine and threonine metabolism: 1, 1
- Ether lipid metabolism: 1, 1
- C5-branched dibasic acid metabolism: 1, 2
- Nicotine degradation: 1, 1
- Heparan sulfate degradation: 1, 2
- Glycosphingolipid metabolism: 1, 3
- Arachidonic acid metabolism: 1, 2
- Naphthalene degradation: 1, 1
- D-Arginine and D-ornithine metabolism: 1, 2
- Cyanoamino acid metabolism: 1, 4
- Oxidative phosphorylation: 1, 3
- Lipoate metabolism: 1, 2
- Carbon fixation in photosynthetic organisms: 1, 1
- Isoquinoline alkaloid biosynthesis: 1, 1
- Bile acid synthesis: 1, 9